# Cardiolipin Biosynthesis CL(18:1(11Z)/18:3(9Z,12Z,15Z)/20:4(5Z,8Z,11Z,14Z)/20:4(5Z,8Z,11Z,14Z)) (SMP0085190, PW086208)

Organism: Caenorhabditis elegans
Category: Metabolite Pathway / Metabolic

## Description
Cardiolipin (CL) is an important component of the inner mitochondrial membrane where it constitutes about 20% of the total lipid composition. It is essential for the optimal function of numerous enzymes that are involved in mitochondrial energy metabolism (Wikipedia). Cardiolipin biosynthesis occurs mainly in the mitochondria, but there also exists an alternative synthesis route for CDP-diacylglycerol that takes place in the endoplasmic reticulum. This second route may supplement this pathway. All membrane-localized enzymes are coloured dark green in the image. First, dihydroxyacetone phosphate (or glycerone phosphate) from glycolysis is used by the cytosolic enzyme glycerol-3-phosphate dehydrogenase [NAD(+)] to synthesize sn-glycerol 3-phosphate. Second, the mitochondrial outer membrane enzyme glycerol-3-phosphate acyltransferase esterifies an acyl-group to the sn-1 position of sn-glycerol 3-phosphate to form 1-acyl-sn-glycerol 3-phosphate (lysophosphatidic acid or LPA). Third, the enzyme 1-acyl-sn-glycerol-3-phosphate acyltransferase converts LPA into phosphatidic acid (PA or 1,2-diacyl-sn-glycerol 3-phosphate) by esterifying an acyl-group to the sn-2 position of the glycerol backbone. PA is then transferred to the inner mitochondrial membrane to continue cardiolipin synthesis. Fourth, magnesium-dependent phosphatidate cytidylyltransferase catalyzes the conversion of PA into CDP-diacylglycerol. Fifth, CDP-diacylglycerol--glycerol-3-phosphate 3-phosphatidyltransferase synthesizes phosphatidylglycerophosphate (PGP). Sixth, phosphatidylglycerophosphatase and protein-tyrosine phosphatase dephosphorylates PGP to form phosphatidylglycerol (PG). Last, cardiolipin synthase catalyzes the synthesis of cardiolipin by transferring a phosphatidyl group from a second CDP-diacylglycerol to PG.

## Reactions and transport
1. NADH + Dihydroxyacetone phosphate + Hydrogen Ion => NAD + Glycerol 3-phosphate; catalyst: Glycerol-3-phosphate dehydrogenase [NAD(+)], cytoplasmic (gpdh-2)
2. Glycerol 3-phosphate + cis-Vaccenoyl-CoA => Coenzyme A + LPA(18:1(11Z)/0:0); catalyst: Probable glycerol-3-phosphate acyltransferase, mitochondrial (acl-6)
3. alpha-Linolenoyl-CoA + LPA(18:1(11Z)/0:0) => Coenzyme A + PA(18:1(11Z)/18:3(9Z,12Z,15Z)); catalyst: Putative 1-acyl-sn-glycerol-3-phosphate acyltransferase acl-1 (acl-1)
4. Transport: PA(18:1(11Z)/18:3(9Z,12Z,15Z)) [Mitochondrial Outer Membrane] => PA(18:1(11Z)/18:3(9Z,12Z,15Z)) [Mitochondrial Inner Membrane]
5. Cytidine triphosphate + PA(18:1(11Z)/18:3(9Z,12Z,15Z)) => CDP-DG(18:1(11Z)/18:3(9Z,12Z,15Z)) + Pyrophosphate; catalyst: Phosphatidate cytidylyltransferase (cdgs-1); EC 2.7.7.41
6. CDP-DG(18:1(11Z)/18:3(9Z,12Z,15Z)) + Glycerol 3-phosphate => Cytidine monophosphate + PGP(18:1(11Z)/18:3(9Z,12Z,15Z)); catalyst: CDP-diacylglycerol--glycerol-3-phosphate 3-phosphatidyltransferase (pgs-1); EC 2.7.8.5
7. Water + PGP(18:1(11Z)/18:3(9Z,12Z,15Z)) => PG(18:1(11Z)/18:3(9Z,12Z,15Z)) + Phosphate; catalyst: Uncharacterized protein (F13D11.3)
8. PG(18:1(11Z)/18:3(9Z,12Z,15Z)) + CDP-DG(20:4(5Z,8Z,11Z,14Z)/20:4(5Z,8Z,11Z,14Z)) => Cytidine monophosphate + CL(18:1(11Z)/18:3(9Z,12Z,15Z)/20:4(5Z,8Z,11Z,14Z)/20:4(5Z,8Z,11Z,14Z)); catalyst: Probable cardiolipin synthase (CMP-forming) (crls-1)

## Linked pathways
Glycolysis via Dihydroxyacetone phosphate

## Proteins
Probable glycerol-3-phosphate dehydrogenase 2 (gpdh-2, P34517); Probable cardiolipin synthase (CMP-forming) (crls-1, O01916); Uncharacterized protein (F13D11.3, Q19388); CDP-diacylglycerol--glycerol-3-phosphate 3-phosphatidyltransferase (pgs-1, Q9BL79); Phosphatidate cytidylyltransferase (cdgs-1, P53439); Putative 1-acyl-sn-glycerol-3-phosphate acyltransferase acl-1 (acl-1, Q93841); Probable glycerol-3-phosphate acyltransferase, mitochondrial (acl-6, Q22949)

## Metabolites
CDP-DG(18:1(11Z)/18:3(9Z,12Z,15Z)); CDP-DG(20:4(5Z,8Z,11Z,14Z)/20:4(5Z,8Z,11Z,14Z)); CL(18:1(11Z)/18:3(9Z,12Z,15Z)/20:4(5Z,8Z,11Z,14Z)/20:4(5Z,8Z,11Z,14Z)); Coenzyme A; Cytidine monophosphate; Cytidine triphosphate; Dihydroxyacetone phosphate; Glycerol 3-phosphate; Hydrogen Ion; LPA(18:1(11Z)/0:0); NAD; NADH; PA(18:1(11Z)/18:3(9Z,12Z,15Z)); PG(18:1(11Z)/18:3(9Z,12Z,15Z)); PGP(18:1(11Z)/18:3(9Z,12Z,15Z)); Phosphate; Pyrophosphate; Water; alpha-Linolenoyl-CoA; cis-Vaccenoyl-CoA

## References
PMID 22409430, PMID 28978773, PMID 26121959, PMID 7906398, PMID 9851916, PMID 24449268